Model Exported from COBRA Toolbox (emilpaulitz/PCM): MetaCyc:heme b biosynthesis I (aerobic)
Organism: an organism or community that the file does not name
9 reactions and 7 genes.

reaction | equation | compartment | EC | gene rule | PMID
CPPGO_h_EXP_1: coproporphyrinogen III oxidase d0 | O2, oxygen + 2 H+, proton + Coproporphyrinogen_III + 0.639149 prot_G00186 -> 2 H2O, water + Protoporphyrinogen_IX + 2 CO2, carbon dioxide | chloroplast | 1.3.3.3 | ATTul_0_1G12440 | -
R03222: protoporphyrinogen-IX:oxygen oxidoreductase | 3 O2, oxygen + Protoporphyrinogen_IX + 2.22153 prot_G01061 -> 3 Hydrogen peroxide + Protoporphyrin | chloroplast | 1.3.3.4 | ATTul_0_4G12020 | -
R00310_EXP_1: protoheme ferro-lyase (protoporphyrin-forming) | Protoporphyrin + Fe2+ + 183.091 prot_O04921 -> Heme + 2 H+, proton | chloroplast | 4.98.1.1 | At2g30390 | -
R00310_REV_EXP_1: protoheme ferro-lyase (protoporphyrin-forming) (reversible) | Heme + 2 H+, proton + 0.0271164 prot_O04921 -> Protoporphyrin + Fe2+ | chloroplast | 4.98.1.1 | At2g30390 | -
R00310_EXP_2: protoheme ferro-lyase (protoporphyrin-forming) | Protoporphyrin + Fe2+ + 40.071 prot_P42043 -> Heme + 2 H+, proton | chloroplast | 4.98.1.1 | At5g26030 | -
R00310_REV_EXP_2: protoheme ferro-lyase (protoporphyrin-forming) (reversible) | Heme + 2 H+, proton + 0.02492 prot_P42043 -> Protoporphyrin + Fe2+ | chloroplast | 4.98.1.1 | At5g26030 | -
CPPGO_h_EXP_2: coproporphyrinogen III oxidase d0 | O2, oxygen + 2 H+, proton + Coproporphyrinogen_III + 0.59342 prot_G01119 -> 2 H2O, water + Protoporphyrinogen_IX + 2 CO2, carbon dioxide | chloroplast | 1.3.3.3 | ATTul_0_4G13610 | -
UPPD_h_EXP_1: uroporphyrinogen III decarboxylase d0 | 4 H+, proton + Uroporphyrinogen_III + 31.9444 prot_G00432 -> Coproporphyrinogen_III + 4 CO2, carbon dioxide | chloroplast | 4.1.1.37 | ATTul_0_2G39300 | -
UPPD_h_EXP_2: uroporphyrinogen III decarboxylase d0 | 4 H+, proton + Uroporphyrinogen_III + 33.8906 prot_G00820 -> Coproporphyrinogen_III + 4 CO2, carbon dioxide | chloroplast | 4.1.1.37 | ATTul_0_3G23940 | -

Genes: ATTul_0_1G12440, ATTul_0_4G13610, At2g30390, At5g26030, ATTul_0_4G12020, ATTul_0_2G39300, ATTul_0_3G23940